Path2Models BMID000000140205: Ascorbate and aldarate metabolism
Organism: Shewanella sediminis (strain HAW-EB3)
3 reactions and 4 genes.
The model assigns no subsystems; reactions are grouped by the KEGG pathway of their KEGG reaction, so a group may be only a fragment of its pathway. Arrows are two-way because the pipeline did not curate directions.

1. 2,5-dioxopentanoate:NADP+ 5-oxidoreductase (MNXR5727_i), EC 1.2.1.-, 1.2.1.26, 1.2.1.3
   H2O + NADP(+) + 2,5-dioxopentanoate <=> 2 H(+) + 2-oxoglutarate + NADPH  (intracellular)
   Genes: Ssed_0269 or MetaCyc_GH7Q_4063_MONOMER
   KEGG R00264

2. UDP-glucose:NAD+ 6-oxidoreductase (MNXR24865_i), EC 1.1.1.22
   H2O + UDP-D-glucose(2-) + 2 NAD(+) <=> 3 H(+) + 2 NADH(2-) + UDP-alpha-D-glucuronate(3-)  (intracellular)
   Genes: Ssed_0919 or MetaCyc_GH7Q_3092_MONOMER
   KEGG R00286

3. D-Glucuronolactone:NAD+ oxidoreductase (MNXR31570_i), EC 1.2.1.3
   3 H(+) + NADH(2-) + D-glucarate <=> D-glucurono-6,3-lactone + 2 H2O + NAD(+)  (intracellular)
   Genes: Ssed_0269
   KEGG R02957